Stanieria-Cyanosphaera (paromita98/RECONSTRUCTION-OF-GENOME-SCALE-METABOLIC-MODEL): glutathione-mediated detoxification II
Organism: Stanieria cyanosphaera
8 reactions and 1 gene.

- H2O + GSH => L-Glutamate + Cys-Gly in the cytosol. glutathione gamma-glutamylaminopeptidase (EC 3.4.19.13), no gene assigned.
- H2O + L-Cysteine => H+ + Pyruvate + NH3 + H2S in the cytosol. L-Cysteine hydrogen-sulfide-lyase (deaminating; pyruvate-forming) (EC 4.4.1.1, 4.4.1.28), encoded by NC_019748_1_4295754_4296686.
- H2O + L-Cystine <=> Pyruvate + NH3 + Thiocysteine in the cytosol. L-Cystine L-Cysteine-lyase (deaminating) (EC 4.4.1.13, 4.4.1.6, 4.4.1.8), no gene assigned.
- H2O + Cystathionine => Pyruvate + NH3 + Homocysteine in the cytosol. Cystathionine L-homocysteine-lyase (deaminating) (EC 4.4.1.13, 4.4.1.6, 4.4.1.8), no gene assigned.
- H2O + Selenocystathionine => Pyruvate + NH3 + Selenohomocysteine in the cytosol. Selenocystathionine L-homocysteine-lyase (deaminating) (EC 4.4.1.13, 4.4.1.6, 4.4.1.8), no gene assigned.
- H2O + H+ + S-Alkyl-L-cysteine => Pyruvate + NH3 + Alkyl thiol in the cytosol. S-Alkyl-L-cysteine alkylthiol-lyase (deaminating) (EC 4.4.1.13, 4.4.1.6, 4.4.1.8), no gene assigned.
- H2O + H+ + S-Aryl-L-cysteine => Pyruvate + NH3 + RSH in the cytosol. RS-CH2-CH(NH3+)COO- thiol-lyase (deaminating) (EC 4.4.1.13, 4.4.1.6, 4.4.1.8), no gene assigned.
- H2O + (2R)-2-azaniumyl-4-{[(2R)-2-azaniumyl-2-carboxylatoethyl]sulfanyl}butanoate => Pyruvate + NH3 + Homocysteine in the cytosol. L-cystathionine L-homocysteine-lyase (deaminating; pyruvate-forming) (EC 4.4.1.13, 4.4.1.6, 4.4.1.8), no gene assigned.